1174_or_mb1_mdr_rdr_dp_mb2_lib_bz_fix (JorgeAEP/JorgeEspejel_MasterThesis): Murein Biosynthesis
Organism: an organism or community that the file does not name
13 reactions and 10 genes.
The model file names no subsystems; reactions are grouped by the subsystem or pathway that their identifiers have in BiGG, VMH, KEGG or MetaCyc, so a group may be only a fragment of its pathway.

reaction | equation | compartment | EC | gene rule | PMID
N-Acetylneuraminate pyruvate-lyase | N-Acetyl-D-mannosamine + H2O + Phosphoenolpyruvate ⇌ N-Acetylneuraminate + Phosphate | cytosol | 2.5.1.56 | - | -
Murein D,D-carboxypeptidase (murein5p3p) (periplasm) | H2O + Two linked disacharide pentapeptide and tripeptide murein units (uncrosslinked, middle of chain) → D-Alanine + Two linked disacharide tetrapeptide and tripeptide murein units (uncrosslinked, middle of chain) | periplasm | 3.4.16.4 | CMLODL_00093 or CMLODL_02615 or CMLODL_04797 | -
Murein L,D-carboxypeptidase (murein4p3p) (periplasm) | H2O + Two linked disacharide tetrapeptide and tripeptide murein units (uncrosslinked, middle of chain) → D-Alanine + Two linked disacharide tripeptide murein units (uncrosslinked, middle of chain) | periplasm | 3.4.17.13 | - | -
Murein polymerizing transglycosylase | 2 Undecaprenyl-diphospho-N-acetylmuramoyl-(N-acetylglucosamine)-L-ala-D-glu-meso-2,6-diaminopimeloyl-D-ala-D-ala [cytosol] → 2 H+ [cytosol] + Two linked disacharide pentapeptide murein units (uncrosslinked, middle of chain) [periplasm] + 2 Undecaprenyl diphosphate [cytosol] | several | - | CMLODL_00646 or CMLODL_03723 or CMLODL_04045 or (CMLODL_00646 and CMLODL_03723) or (CMLODL_03723 and CMLODL_04045) or (CMLODL_03723 and CMLODL_04252) or (CMLODL_00646 and CMLODL_03723 and CMLODL_04252) or (CMLODL_03723 and CMLODL_04045 and CMLODL_04252) or (CMLODL_03723 and CMLODL_04239 and CMLODL_04252) | -
Murein crosslinking transpeptidase 1A:(A2pm->D-ala) (periplasm) | Two linked disacharide pentapeptide murein units (uncrosslinked, middle of chain) → D-Alanine + Two disacharide linked murein units, pentapeptide crosslinked tetrapeptide (A2pm->D-ala) (middle of chain) | periplasm | - | CMLODL_00002 or CMLODL_00646 or CMLODL_04257 or (CMLODL_00002 and CMLODL_04257) or (CMLODL_00002 and CMLODL_00646 and CMLODL_04257) | -
Murein D,D-carboxypeptidase (murein5px4p) (periplasm) | H2O + Two disacharide linked murein units, pentapeptide crosslinked tetrapeptide (A2pm->D-ala) (middle of chain) → D-Alanine + Two disacharide linked murein units, tetrapeptide corsslinked tetrapeptide (A2pm->D-ala) (middle of chain) | periplasm | 3.4.16.4 | CMLODL_00093 or CMLODL_02615 or CMLODL_04797 | -
Murein crosslinking transpeptidase 1B:(A2pm->A2pm) (periplasm) | Two linked disacharide pentapeptide murein units (uncrosslinked, middle of chain) → D-Alanyl-D-alanine + Two disacharide linked murein units, pentapeptide corsslinked tripeptide (A2pm->A2pm) (middle of chain) | periplasm | - | CMLODL_00646 | -
Murein D,D-carboxypeptidase (murein5p5p) (periplasm) | H2O + Two linked disacharide pentapeptide murein units (uncrosslinked, middle of chain) → D-Alanine + Two linked disacharide pentapeptide and tetrapeptide murein units (uncrosslinked, middle of chain) | periplasm | 3.4.16.4 | CMLODL_00093 or CMLODL_02615 or CMLODL_04797 | -
Murein D,D-carboxypeptidase (murein5p4p) (periplasm) | H2O + Two linked disacharide pentapeptide and tetrapeptide murein units (uncrosslinked, middle of chain) → D-Alanine + Two linked disacharide tetrapeptide murein units (uncrosslinked, middle of chain) | periplasm | 3.4.16.4 | CMLODL_00093 or CMLODL_02615 or CMLODL_04797 | -
Murein L,D-carboxypeptidase (murein4p4p) (periplasm) | H2O + Two linked disacharide tetrapeptide murein units (uncrosslinked, middle of chain) → D-Alanine + Two linked disacharide tetrapeptide and tripeptide murein units (uncrosslinked, middle of chain) | periplasm | 3.4.17.13 | - | -
Murein polymerizing transglycosylase 2 (three linked units) | Two linked disacharide pentapeptide murein units (uncrosslinked, middle of chain) [periplasm] + Undecaprenyl-diphospho-N-acetylmuramoyl-(N-acetylglucosamine)-L-ala-D-glu-meso-2,6-diaminopimeloyl-D-ala-D-ala [cytosol] → H+ [cytosol] + Three linked disacharide pentapeptide murein units (uncrosslinked, middle of chain) [periplasm] + Undecaprenyl diphosphate [cytosol] | several | - | CMLODL_00646 or CMLODL_03723 or CMLODL_04045 or (CMLODL_00646 and CMLODL_03723) or (CMLODL_03723 and CMLODL_04045) or (CMLODL_03723 and CMLODL_04252) or (CMLODL_00646 and CMLODL_03723 and CMLODL_04252) or (CMLODL_03723 and CMLODL_04045 and CMLODL_04252) or (CMLODL_03723 and CMLODL_04239 and CMLODL_04252) | -
Murein crosslinking transpeptidase 1A:(A2pm->D-ala) (periplasm) | Three linked disacharide pentapeptide murein units (uncrosslinked, middle of chain) → 2 D-Alanine + Three disacharide linked murein units (pentapeptide crosslinked tetrapeptide (A2pm->D-ala) tetrapeptide corsslinked tetrapeptide (A2pm->D-ala)) (middle of chain) | periplasm | - | CMLODL_00002 or CMLODL_00646 or CMLODL_04257 or (CMLODL_00002 and CMLODL_04257) or (CMLODL_00002 and CMLODL_00646 and CMLODL_04257) | -
Murein D,D-carboxypeptidase (murein5px4px4p) (periplasm) | H2O + Three disacharide linked murein units (pentapeptide crosslinked tetrapeptide (A2pm->D-ala) tetrapeptide corsslinked tetrapeptide (A2pm->D-ala)) (middle of chain) → D-Alanine + Three disacharide linked murein units (tetrapeptide crosslinked tetrapeptide (A2pm->D-ala) & tetrapeptide corsslinked tetrapeptide (A2pm->D-ala)) (middle of chain) | periplasm | 3.4.16.4 | CMLODL_00093 or CMLODL_02615 or CMLODL_04797 | -